One subsystem of SRR22360822_bin.19 (ParkinsonLab/Chicken_microbiome), a genome-scale metabolic model of an organism or community that the file does not name: 12 reactions and 1 gene.

reaction | equation | compartment | EC | gene rule | PMID
ATP:2'-deoxy-5-hydroxymethylcytidine-5'-diphosphate phosphotransferase | ATP + 2'-Deoxy-5-hydroxymethylcytidine-5'-diphosphate <=> ADP + 2'-Deoxy-5-hydroxymethylcytidine-5'-triphosphate | cytosol | 2.7.4.6 | k141_153188_1663_2286 | -
ATP:UDP phosphotransferase | ATP + UDP <=> ADP + UTP | cytosol | 2.7.4.6 | k141_153188_1663_2286 | -
ATP:GDP phosphotransferase | ATP + GDP <=> ADP + GTP | cytosol | 2.7.4.6 | k141_153188_1663_2286 | -
ATP:nucleoside-diphosphate phosphotransferase | ATP + NDP <=> ADP + NTP | cytosol | 2.7.4.6 | k141_153188_1663_2286 | -
ATP:CDP phosphotransferase | ATP + CDP <=> ADP + CTP | cytosol | 2.7.4.6 | k141_153188_1663_2286 | -
ATP:IDP phosphotransferase | ATP + IDP <=> ADP + ITP | cytosol | 2.7.4.6 | k141_153188_1663_2286 | -
ATP:dADP phosphotransferase | ATP + dADP <=> ADP + dATP | cytosol | 2.7.4.6 | k141_153188_1663_2286 | -
ATP:dGDP phosphotransferase | ATP + dGDP <=> ADP + dGTP | cytosol | 2.7.4.6 | k141_153188_1663_2286 | -
ATP:dTDP phosphotransferase | ATP + dTDP <=> ADP + TTP | cytosol | 2.7.4.6 | k141_153188_1663_2286 | -
ATP:dCDP phosphotransferase | ATP + dCDP <=> ADP + dCTP | cytosol | 2.7.4.6 | k141_153188_1663_2286 | -
ATP:dUDP phosphotransferase | ATP + dUDP <=> ADP + dUTP | cytosol | 2.7.4.6 | k141_153188_1663_2286 | -
ATP:dIDP phosphotransferase | ATP + dIDP <=> ADP + dITP | cytosol | 2.7.4.6 | k141_153188_1663_2286 | -

Subsystem: guanosine deoxyribonucleotides de novo biosynthesis I